# Cardiolipin Biosynthesis CL(17:0cycw7/12:0(3-OH)/17:0cycw7/12:0(3-OH)) (SMP0671895)

Organism: Escherichia coli DORA_B_14
Category: Metabolite Pathway / Metabolic
Propagated by homology from SMP0641506

## Description
Phospholipids are membrane components in E. coli. The major phospholipids of E. coli are phosphatidylethanolamine, phosphatidylglycerol, and cardiolipin. All phospholipids contain sn-glycerol-3-phosphate esterified with fatty acids at the sn-1 and sn-2 positions. The reaction starts from a glycerone phosphate (dihydroxyacetone phosphate) produced in glycolysis. The glycerone phosphate is transformed into an sn-glycerol 3-phosphate (glycerol 3 phosphate) by NADPH-driven glycerol-3-phosphate dehydrogenase. sn-Glycerol 3-phosphate is transformed to a 1-acyl-sn-glycerol 3-phosphate (lysophosphatidic acid). This can be achieved by an sn-glycerol-3-phosphate acyltransferase that interacts either with a long-chain acyl-CoA or with an acyl-[acp]. The 1-acyl-sn-glycerol 3-phosphate is transformed into a 1,2-diacyl-sn-glycerol 3-phosphate (phosphatidic acid) through a 1-acylglycerol-3-phosphate O-acyltransferase. This compound is then converted into a CPD-diacylglycerol through a CTP phosphatidate cytididyltransferase. CPD-diacylglycerol can be transformed either into an L-1-phosphatidylserine or an L-1-phosphatidylglycerol-phosphate through a phosphatidylserine synthase or a phosphatidylglycerophosphate synthase, respectively. The L-1-phosphatidylserine transforms into L-1-phosphatidylethanolamine through a phosphatidylserine decarboxylase. On the other hand, L-1-phosphatidylglycerol-phosphate gets transformed into an L-1-phosphatidyl-glycerol through a phosphatidylglycerophosphatase. These 2 products combine to produce a cardiolipin and an ethanolamine. The L-1 phosphatidyl-glycerol can also interact with cardiolipin synthase resulting in a glycerol and a cardiolipin.

## References
PMID 8041620, PMID 9278503, PMID 16738553, PMID 10074094, PMID 6251087, PMID 6997313, PMID 1557036, PMID 2995358, PMID 2002065, PMID 9205837, PMID 3042771, PMID 7610040, PMID 2846511, PMID 8940025, PMID 9097039, PMID 2846510, PMID 8905232